D-Glutamine and D-glutamate metabolism in an organism or community that the file does not name
Subsystem of model_spneumoniaeR6 (BioSystemsUM/biomeneco), a genome-scale metabolic model of an organism or community that the file does not name. It holds 5 reactions and 7 genes.

1. 2-Oxoglutarate+NH3+NADPH+H+=>L-Glutamate+NADP++H2O, EC 1.4.1.13, 1.4.1.3, 1.4.1.4
   2-Oxoglutarate + H+ + NH3 + NADPH -> H2O + NADP+ + L-Glutamate  (inlasmic)
   Genes: gdhA [spr1181]
   KEGG R00248

2. L-Glutamate<=>D-Glutamate, EC 5.1.1.3
   L-Glutamate <-> D-Glutamate  (inlasmic)
   Genes: murI [spr1696]
   KEGG R00260

3. ATP+UDP-N-acetylmuramoyl-L-alanine+D-Glutamate=>ADP+Orthophosphate+UDP-N-acetylmuramoyl-L-alanyl-D-glutamate, EC 6.3.2.9
   ATP + D-Glutamate + UDP-N-acetylmuramoyl-L-alanine -> UDP-N-acetylmuramoyl-L-alanyl-D-glutamate + Orthophosphate + ADP  (inlasmic)
   Genes: murD [spr0603]
   KEGG R02783

4. L-Glutamate+NH3=>L-Glutamine+H2O, EC 1.4.1.13, 1.4.7.1, 3.5.1.2, 3.5.1.38, 6.3.5.4, 6.3.5.5
   NH3 + L-Glutamate -> H2O + L-Glutamine  (inlasmic)
   Genes: spr0789 or carA [spr1154] or carB [spr1153]
   KEGG R00256

5. ATP+UDP-N-acetylmuramate+L-Alanine=>ADP+Orthophosphate+UDP-N-acetylmuramoyl-L-alanine, EC 6.3.2.8
   UDP-N-acetylmuramate + ATP + L-Alanine -> Orthophosphate + UDP-N-acetylmuramoyl-L-alanine + ADP  (inlasmic)
   Genes: murC [spr1373]
   KEGG R03193

Genes: gdhA, murI, murD, murC, spr0789, carA, carB